One subsystem of AGORA2 Yersinia enterocolitica subsp palearctica PhRBD Ye1, a genome-scale metabolic model of Yersinia enterocolitica subsp palearctica PhRBD Ye1, version 2.01: 3 reactions and 6 genes.

reaction | equation | compartment | EC | gene rule | PMID
Diphosphomevalonate Decarboxylase, Cytosol | (R)-5-Diphosphomevalonate + ATP → ADP + CO2 + Isopentenyl diphosphate + phosphate | cytosol | - | WP_005166079.1 | -
(2E,6E)-farnesyl-diphosphate diphosphate-lyase(alpha-farnesene-forming) | Farnesyl diphosphate ⇌ alpha-Farnesene + Diphosphate | cytosol | - | WP_005158591.1 or IOK_RS14580 | -
Mevalonate Kinase (ATP) Cytosol | ATP + (R)-mevalonate → (R)-5-phosphonatomevalonate(3-) + ADP + H+ | cytosol | - | IOK_RS13640 or WP_005165286.1 or WP_005160566.1 | -

Subsystem: Squalene and cholesterol synthesis